One subsystem of AGORA 1.03 Achromobacter xylosoxidans NBRC 15126 = ATCC 27061, a genome-scale metabolic model of Achromobacter xylosoxidans NBRC 15126 = ATCC 27061: 14 reactions and 9 genes.

- 5-amino-1-(5-phospho-D-ribosyl)imidazole-4-carboxylate + H+ -> 5-amino-1-(5-phospho-D-ribosyl)imidazole + CO2 in the cytosol. 5aizc decarboxylase, encoded by (g.208127.CDS.4198 and g.208127.CDS.4310) or g.208127.CDS.4310 or g.208127.CDS.4198.
- Adenosine + H2O + H+ -> Inosine + Ammonium in the cytosol. Adenosine Deaminase (EC 3.5.4.4), encoded by g.208127.CDS.4558.
- Inosine + phosphate <-> Hypoxanthine + alpha-D-Ribose 1-phosphate in the cytosol. Purine-Nucleoside Phosphorylase (Inosine) (EC 2.4.2.1, 2.4.2.15), encoded by g.208127.CDS.3147.
- Deoxyinosine + phosphate <-> 2-Deoxy-D-ribose 1-phosphate + Hypoxanthine in the cytosol. Purine-Nucleoside Phosphorylase (Deoxyinosine) (EC 2.4.2.1, 2.4.2.4), encoded by g.208127.CDS.3147.
- 2-deoxyadenosine + phosphate <-> 2-Deoxy-D-ribose 1-phosphate + Adenine in the cytosol. Purine-Nucleoside Phosphorylase (Deoxyadenosine) (EC 2.4.2.1), encoded by g.208127.CDS.3147.
- Deoxyguanosine + phosphate <-> 2-Deoxy-D-ribose 1-phosphate + Guanine in the cytosol. Purine-Nucleoside Phosphorylase (Deoxyguanosine) (EC 2.4.2.1, 2.4.2.4), encoded by g.208127.CDS.3147.
- Guanine + H2O + H+ -> Ammonium + Xanthine in the cytosol. Guanine Deaminase (EC 3.5.4.3), encoded by g.208127.CDS.4558.
- 5-Phospho-alpha-D-ribose 1-diphosphate + Xanthine -> Diphosphate + Xanthosine 5-phosphate in the cytosol. xanthine phosphoribosyltransferase (EC 2.4.2.22, 2.4.2.8), encoded by g.208127.CDS.2708.
- Guanosine + phosphate <-> Guanine + alpha-D-Ribose 1-phosphate in the cytosol. Purine-Nucleoside Phosphorylase (Guanosine) (EC 2.4.2.1, 2.4.2.15), encoded by g.208127.CDS.3147.
- Adenosine + H2O -> Adenine + D-ribose in the cytosol. adenosine hydrolase (EC 3.2.2.1, 3.2.2.7, 3.2.2.8), encoded by g.208127.CDS.5348.
- Allantoin + H2O -> allantoate + H+ in the cytosol. allantoinase (EC 3.5.2.5), encoded by g.208127.CDS.5206.
- H2O + IMP -> Inosine + phosphate in the cytosol. 5-Nucleotidase (IMP) (EC 3.1.3.5, 3.1.3.99), encoded by g.208127.CDS.268.
- NAD+ + (-)-Ureidoglycolate -> H+ + NADH + Oxalureate in the cytosol. ureidoglycolate dehydrogenase (EC 1.1.1.154, 1.1.1.350), encoded by g.208127.CDS.3199 or g.208127.CDS.3199.
- NADP+ + (-)-Ureidoglycolate <-> H+ + NADPH + Oxalureate in the cytosol. (S)-urdglyc[c]:nad[c]P+ oxidoreductase, encoded by g.208127.CDS.3199 or g.208127.CDS.3199.

Genes: g.208127.CDS.4198, g.208127.CDS.4310, g.208127.CDS.4558, g.208127.CDS.5348, g.208127.CDS.5206, g.208127.CDS.268, g.208127.CDS.3147, g.208127.CDS.3199, g.208127.CDS.2708

Subsystem: Purine catabolism